bigg_example (MGXlab/DNNGIOR): genome-scale metabolic model of Helicobacter pylori UM084
File bigg_example.xml in the GitHub repository MGXlab/DNNGIOR.
Description: This model was built with CarveMe version 1.5.1

The model has 530 reactions, 819 metabolites and 374 genes. Metabolites by compartment: cytosol 502, extracellular space 166, periplasm 151.
The model file names no subsystems; reactions are grouped by the subsystem or pathway that their identifiers have in BiGG, VMH, KEGG or MetaCyc, so a group may be only a fragment of its pathway.

Subsystems (reactions, genes):
- Cofactor and Prosthetic Group Biosynthesis: 59, 59
- Transport: 52, 43
- Transport, Inner Membrane: 42, 20
- Nucleotide Salvage Pathway: 36, 23
- Transport, extracellular: 26, 17
- Transport, Outer Membrane Porin: 26, 2
- Glycerophospholipid metabolism: 16, 4
- Cell Envelope Biosynthesis: 14, 12
- Transport, ABC system: 12, 3
- Threonine and Lysine Metabolism: 12, 12
- Transport, Outer Membrane: 11, 6
- Purine and Pyrimidine Biosynthesis: 11, 11
- Methionine Metabolism: 11, 8
- Tyrosine, Tryptophan, and Phenylalanine Metabolism: 11, 13
- Arginine and proline metabolism: 11, 8
- Glycolysis / Gluconeogenesis: 10, 11
- Murein Recycling: 9, 12
- Amino Acid Metabolism: 9, 3
- Alternate Carbon Metabolism: 8, 8
- Alternate Carbon and Nitrogen source, Dipeptide Metabolism: 8, 1
- Pentose phosphate pathway: 8, 7
- Inorganic Ion Transport and Metabolism: 8, 7
- ATP-driven transport: 7, 1
- Oxidative Phosphorylation: 7, 8
- Glycine and Serine Metabolism: 7, 7
- Folate Metabolism: 6, 5
- Heavy Metal Tolerance: 4, 2
- Iron uptake and metabolism: 4, 3
- Murein Biosynthesis: 4, 3
- Metabolite Repair: 4, 1
- Nucleotides and nucleic acids: 3, 1
- Membrane Lipid Metabolism: 3, 7
- Pyruvate metabolism: 3, 3
- Cysteine Metabolism: 3, 6
- Alanine and Aspartate Metabolism: 3, 3
- Transport, solvent extrusion: 3, 3
- TCA cycle: 3, 8
- Purine metabolism: 3, 2
- Valine, leucine, and isoleucine metabolism: 3, 2
- Respiratory chain: 3, 16
- Glyoxylate Metabolism: 2, 2
- Nitrogen metabolism: 2, 2
- Other Amino Acid Metabolism: 2, 2
- Pyrimidine metabolism: 2, 2
- ROS Detoxification: 2, 2
- Citric Acid Cycle: 2, 2
- Glyoxylate and dicarboxylate metabolism: 2, 2
- Folate biosynthesis: 2, 2
- Glutamate metabolism: 2, 2
- Cofactor and Prosthetic Group Metabolism: 2, 2
- Fatty acid synthesis: 2, 1
- Riboflavin metabolism: 1, 1
- Phenylalanine, tyrosine and tryptophan biosynthesis: 1, 2
- Nucleotide Metabolism: 1, 1
- Glycerolipid Synthesis: 1, 1
- Butanoate metabolism: 1, 2
- Energy Metabolism: 1, 2
- Lipids: 1, 1
- Polyprenyl Metabolism: 1, 1
- Amino acids and related molecules: 1, 1
- Lipid Metabolism: 1, 1
- Biomass and maintenance functions: 1, 1
- Nitrite metabolism: 1, 1
- Central Metabolism: 1, 2
- Glutathione metabolism: 1, 2
- Glycolysis: 1, 4
- Anaplerotic Reactions: 1, 2
- Inorganic polyphosphates metabolism: 1, 1
- Vitamins and Cofactor Biosynthesis: 1, 1
- CoA Biosynthesis: 1, 1
- Histidine metabolism: 1, 1
- FUM transport: 1, 1
- Thiamine metabolism: 1, 1
- Nucleotide interconversion: 1, 1
- UREA CYCLE: 1, 6
- Reactions with no subsystem: 1, 0

Biomass reaction Biomass reaction: 0.000223 10-Formyltetrahydrofolate + 0.513689 L-Alanine + 0.000223 S-Adenosyl-L-methionine + 0.295792 L-Arginine + 0.241055 L-Asparagine + 0.241055 L-Aspartate + 54.1248 ATP + 0.005205 Calcium + 0.005205 Chloride + 0.000576 Coenzyme A + 0.0001 Co2+ + 0.133508 CTP + 0.000709 Copper + 0.09158 L-Cysteine + 0.026166 DATP + 0.027017 DCTP + 0.027017 DGTP + 0.026166 DTTP + 0.000223 Flavin adenine dinucleotide oxidized + 0.006715 Fe2+ + 0.007808 Iron (Fe3+) + 0.26316 L-Glutamine + 0.26316 L-Glutamate + 0.612638 Glycine + 0.215096 GTP + 48.6015 H2O + 0.094738 L-Histidine + 0.290529 L-Isoleucine + 0.195193 Potassium + 0.450531 L-Leucine + 0.343161 L-Lysine + 0.153686 L-Methionine + 0.008675 Magnesium + 0.000223 5,10-Methylenetetrahydrofolate + 0.000691 Manganese + 0.0001 Menaquinol 8 + 0.001831 Nicotinamide adenine dinucleotide + 0.000447 Nicotinamide adenine dinucleotide phosphate + 0.185265 L-Phenylalanine + 0.221055 L-Proline + 0.000223 Pyridoxal 5'-phosphate + 0.000223 Riboflavin C17H20N4O6 + 0.215792 L-Serine + 0.004338 Sulfate + 0.000223 5,6,7,8-Tetrahydrofolate + 0.000223 Thiamine diphosphate + 0.253687 L-Threonine + 0.056843 L-Tryptophan + 0.137896 L-Tyrosine + 0.1 Undecaprenyl-diphospho-N-acetylmuramoyl-(N-acetylglucosamine)-L-ala-D-glu-meso-2,6-diaminopimeloyl-D-ala-D-ala + 0.144104 UTP + 0.423162 L-Valine + 0.000341 Zinc => 53.95 ADP + 53.95 H+ + 53.9457 Phosphate + 0.773903 Diphosphate